# Carbon metabolism - Stappia indica
KEGG pathway siw01200
Organism: Stappia indica (Prokaryotes > Bacteria > Alphaproteobacteria > Stappia)
Genes are placed on KEGG's reference pathway by orthology. The organism may not use every step.
Class: Pathway map

[Citrate cycle (TCA cycle, Krebs cycle) (module M00009, complete in this genome)]
Step 1: Acetyl-CoA + Oxaloacetate <=> Citrate. Citrate + CoA <=> Acetyl-CoA + H2O + Oxaloacetate (R00351, EC 2.3.3.1). Catalysed by citrate synthase: gltA (GH266_01710).
Step 2: Citrate => Isocitrate. Citrate <=> cis-Aconitate + H2O (R01325, EC 4.2.1.3). Catalysed by aconitate hydratase: acnA (GH266_11330), acnA (GH266_16090). Then: Isocitrate <=> cis-Aconitate + H2O (R01900, EC 4.2.1.3). Catalysed by aconitate hydratase: acnA. Alternatively: Citrate <=> Isocitrate (R01324, EC 4.2.1.3). Catalysed by aconitate hydratase: acnA.
Step 3: Isocitrate => 2-Oxoglutarate. Isocitrate + NADP+ <=> Oxalosuccinate + NADPH + H+ (R01899, EC 1.1.1.42). Catalysed by isocitrate dehydrogenase: GH266_05785. Then: Oxalosuccinate <=> 2-Oxoglutarate + CO2 (R00268, EC 1.1.1.42). Catalysed by isocitrate dehydrogenase: GH266_05785. Alternatively: Isocitrate + NADP+ <=> 2-Oxoglutarate + CO2 + NADPH + H+ (R00267, EC 1.1.1.42). Catalysed by isocitrate dehydrogenase: GH266_05785.
Step 4: 2-Oxoglutarate + Enzyme N6-(lipoyl)lysine => [Dihydrolipoyllysine-residue succinyltransferase] S-succinyldihydrolipoyllysine. 2-Oxoglutarate + Thiamin diphosphate <=> 3-Carboxy-1-hydroxypropyl-ThPP + CO2 (R00621, EC 1.2.4.2). Catalysed by 2-oxoglutarate dehydrogenase E1 component: GH266_15460. Then: 3-Carboxy-1-hydroxypropyl-ThPP + Enzyme N6-(lipoyl)lysine <=> [Dihydrolipoyllysine-residue succinyltransferase] S-succinyldihydrolipoyllysine + Thiamin diphosphate (R03316, EC 1.2.4.2). Catalysed by 2-oxoglutarate dehydrogenase E1 component: GH266_15460. Alternatively: 2-Oxoglutarate + Enzyme N6-(lipoyl)lysine <=> [Dihydrolipoyllysine-residue succinyltransferase] S-succinyldihydrolipoyllysine + CO2 (R01700, EC 1.2.4.2). Catalysed by 2-oxoglutarate dehydrogenase E1 component: GH266_15460.
Step 5: [Dihydrolipoyllysine-residue succinyltransferase] S-succinyldihydrolipoyllysine => Succinyl-CoA + Enzyme N6-(dihydrolipoyl)lysine. Succinyl-CoA + Enzyme N6-(dihydrolipoyl)lysine <=> CoA + [Dihydrolipoyllysine-residue succinyltransferase] S-succinyldihydrolipoyllysine (R02570, EC 2.3.1.61). Catalysed by 2-oxoglutarate dehydrogenase E2 component (dihydrolipoamide succinyltransferase): odhB (GH266_15465).
Step 6: Enzyme N6-(dihydrolipoyl)lysine => Enzyme N6-(lipoyl)lysine. Enzyme N6-(dihydrolipoyl)lysine + NAD+ <=> Enzyme N6-(lipoyl)lysine + NADH + H+ (R07618, EC 1.8.1.4). Catalysed by dihydrolipoyl dehydrogenase: lpdA (GH266_01480), GH266_15485, lpdA (GH266_23045).
Step 7: Succinyl-CoA <=> Succinate. ATP + Succinate + CoA <=> ADP + Orthophosphate + Succinyl-CoA (R00405, EC 6.2.1.5). Catalysed by succinyl-CoA synthetase alpha subunit: sucD (GH266_15455); succinyl-CoA synthetase beta subunit: sucC (GH266_15450).
Step 8: Succinate <=> Fumarate. Quinone + Succinate <=> Hydroquinone + Fumarate (R02164, EC 1.3.5.1). Catalysed by succinate dehydrogenase flavoprotein subunit: GH266_15395; succinate dehydrogenase iron-sulfur subunit: sdhB (GH266_15405); succinate dehydrogenase cytochrome b subunit: sdhC (GH266_15385); succinate dehydrogenase membrane anchor subunit: sdhD (GH266_15390).
Step 9: Fumarate <=> (S)-Malate. (S)-Malate <=> Fumarate + H2O (R01082, EC 4.2.1.2). Catalysed by fumarate hydratase, class I: GH266_00290; fumarate hydratase, class II: fumC (GH266_06755).
Step 10: (S)-Malate <=> Oxaloacetate. (S)-Malate + NAD+ <=> Oxaloacetate + NADH + H+ (R00342, EC 1.1.1.37). Catalysed by malate dehydrogenase: mdh (GH266_15445).

[Glycolysis, core module involving three-carbon compounds (module M00002, complete in this genome)]
Step 1: Glycerone phosphate <=> D-Glyceraldehyde 3-phosphate. D-Glyceraldehyde 3-phosphate <=> Glycerone phosphate (R01015, EC 5.3.1.1). Catalysed by triosephosphate isomerase (TIM): GH266_01665.
Step 2: D-Glyceraldehyde 3-phosphate <=> 3-Phospho-D-glyceroyl phosphate. D-Glyceraldehyde 3-phosphate + Orthophosphate + NAD+ <=> 3-Phospho-D-glyceroyl phosphate + NADH + H+ (R01061, EC 1.2.1.12). Catalysed by glyceraldehyde 3-phosphate dehydrogenase (phosphorylating): gap (GH266_10130).
Step 3: 3-Phospho-D-glyceroyl phosphate <=> 3-Phospho-D-glycerate. ATP + 3-Phospho-D-glycerate <=> ADP + 3-Phospho-D-glyceroyl phosphate (R01512, EC 2.7.2.3). Catalysed by phosphoglycerate kinase: pgk (GH266_10135).
Step 4: 3-Phospho-D-glycerate <=> 2-Phospho-D-glycerate. 2-Phospho-D-glycerate <=> 3-Phospho-D-glycerate (R01518, EC 5.4.2.11). Catalysed by 2,3-bisphosphoglycerate-dependent phosphoglycerate mutase: GH266_15275.
Step 5: 2-Phospho-D-glycerate <=> Phosphoenolpyruvate. 2-Phospho-D-glycerate <=> Phosphoenolpyruvate + H2O (R00658, EC 4.2.1.11). Catalysed by enolase 1/2/3: GH266_00815.
Step 6: Phosphoenolpyruvate => Pyruvate. ATP + Pyruvate <=> ADP + Phosphoenolpyruvate (R00200, EC 2.7.1.40). Catalysed by pyruvate kinase: pyk (GH266_10370).

[Pentose phosphate pathway, non-oxidative phase, fructose-6P => ribose-5P (module M00007, complete in this genome)]
Step 1: D-Fructose 6-phosphate + D-Glyceraldehyde 3-phosphate <=> D-Erythrose 4-phosphate + D-Xylulose 5-phosphate (R01067, EC 2.2.1.1). Catalysed by transketolase: GH266_07025, GH266_07030, tkt (GH266_10120).
Step 2: D-Erythrose 4-phosphate + D-Fructose 6-phosphate <=> Sedoheptulose 7-phosphate + D-Glyceraldehyde 3-phosphate. Sedoheptulose 7-phosphate + D-Glyceraldehyde 3-phosphate <=> D-Erythrose 4-phosphate + D-Fructose 6-phosphate (R08575, EC 2.2.1.2). Catalysed by transaldolase: fsa (GH266_15505).
Step 3: Sedoheptulose 7-phosphate + D-Glyceraldehyde 3-phosphate <=> D-Ribose 5-phosphate + D-Xylulose 5-phosphate (R01641, EC 2.2.1.1). Catalysed by transketolase: GH266_07025, GH266_07030, tkt.
Step 4: D-Xylulose 5-phosphate <=> D-Ribulose 5-phosphate. D-Ribulose 5-phosphate <=> D-Xylulose 5-phosphate (R01529, EC 5.1.3.1). Catalysed by ribulose-phosphate 3-epimerase: GH266_05625.
Step 5: D-Ribulose 5-phosphate <=> D-Ribose 5-phosphate. D-Ribose 5-phosphate <=> D-Ribulose 5-phosphate (R01056, EC 5.3.1.6). Catalysed by ribose 5-phosphate isomerase A: rpiA (GH266_03465).

[Glycine cleavage system (module M00621, complete in this genome)]
Step 1: Glycine + Lipoylprotein <=> [Protein]-S8-aminomethyldihydrolipoyllysine + CO2 (R03425, EC 1.4.4.2). Catalysed by glycine cleavage system P protein (glycine dehydrogenase) subunit 1: GH266_18440; glycine cleavage system P protein (glycine dehydrogenase) subunit 2: GH266_18445.
Step 2: [Protein]-S8-aminomethyldihydrolipoyllysine + Tetrahydrofolate <=> Dihydrolipoylprotein + 5,10-Methylenetetrahydrofolate + Ammonia (R04125, EC 2.1.2.10). Catalysed by glycine cleavage system T protein (aminomethyltransferase): gcvT (GH266_18425).
Step 3: Dihydrolipoylprotein => Lipoylprotein. Dihydrolipoylprotein + NAD+ <=> Lipoylprotein + NADH + H+ (R03815, EC 1.8.1.4). Catalysed by dihydrolipoyl dehydrogenase: lpdA, GH266_15485.
Step 4: From the substrate of step 2: Glycine + Tetrahydrofolate => Ammonia + 5,10-Methylenetetrahydrofolate. Glycine + Tetrahydrofolate + NAD+ <=> 5,10-Methylenetetrahydrofolate + Ammonia + CO2 + NADH + H+ (R01221, EC 1.4.1.27). Catalysed by glycine cleavage system P protein (glycine dehydrogenase) subunit 1: GH266_18440; glycine cleavage system P protein (glycine dehydrogenase) subunit 2: GH266_18445; dihydrolipoyl dehydrogenase: lpdA, GH266_15485; glycine cleavage system T protein (aminomethyltransferase): gcvT; glycine cleavage system H protein: gcvH (GH266_18430).

[Serine biosynthesis, glycerate-3P => serine (module M00020, complete in this genome)]
Step 1: 3-Phospho-D-glycerate => 3-Phosphonooxypyruvate. 3-Phospho-D-glycerate + NAD+ <=> 3-Phosphonooxypyruvate + NADH + H+ (R01513, EC 1.1.1.95). Catalysed by D-3-phosphoglycerate dehydrogenase / 2-oxoglutarate reductase: GH266_10005, serA (GH266_21700).
Step 2: 3-Phosphonooxypyruvate => O-Phospho-L-serine. O-Phospho-L-serine + 2-Oxoglutarate <=> 3-Phosphonooxypyruvate + L-Glutamate (R04173, EC 2.6.1.52). Catalysed by phosphoserine aminotransferase: GH266_10010.
Step 3: O-Phospho-L-serine => L-Serine. O-Phospho-L-serine + H2O <=> L-Serine + Orthophosphate (R00582, EC 3.1.3.3). Catalysed by phosphoserine phosphatase: serB (GH266_06490).

[Propanoyl-CoA metabolism, propanoyl-CoA => succinyl-CoA (module M00741, complete in this genome)]
Step 1: Propanoyl-CoA => (S)-Methylmalonyl-CoA. ATP + Propanoyl-CoA + HCO3- <=> ADP + Orthophosphate + (S)-Methylmalonyl-CoA (R01859, EC 6.4.1.3). Catalysed by propionyl-CoA carboxylase alpha subunit: GH266_03575; propionyl-CoA carboxylase beta subunit: GH266_03560.
Step 2: (S)-Methylmalonyl-CoA => (R)-Methylmalonyl-CoA. (R)-Methylmalonyl-CoA <=> (S)-Methylmalonyl-CoA (R02765, EC 5.1.99.1). Catalysed by methylmalonyl-CoA/ethylmalonyl-CoA epimerase: mce (GH266_01890).
Step 3: (R)-Methylmalonyl-CoA <=> Succinyl-CoA (R00833, EC 5.4.99.2). Catalysed by methylmalonyl-CoA mutase: scpA (GH266_03580).

[Cysteine biosynthesis, serine => cysteine (module M00021, complete in this genome)]
Step 1: L-Serine => O-Acetyl-L-serine. L-Serine + Acetyl-CoA <=> O-Acetyl-L-serine + CoA (R00586, EC 2.3.1.30). Catalysed by serine O-acetyltransferase: cysE (GH266_05365).
Step 2: O-Acetyl-L-serine + Hydrogen sulfide => L-Cysteine. O-Acetyl-L-serine + Hydrogen sulfide <=> L-Cysteine + Acetate (R00897, EC 2.5.1.47). Catalysed by cysteine synthase: cysK (GH266_13895), GH266_22035.

[CAM (Crassulacean acid metabolism), light (module M00169, complete in this genome)]
Step 1: (S)-Malate <=> Pyruvate + CO2. (S)-Malate + NADP+ <=> Pyruvate + CO2 + NADPH + H+ (R00216, EC 1.1.1.40). Catalysed by malate dehydrogenase (oxaloacetate-decarboxylating)(NADP+): GH266_13330, GH266_18545.
Step 2: Pyruvate => Phosphoenolpyruvate. ATP + Pyruvate + Orthophosphate <=> AMP + Phosphoenolpyruvate + Diphosphate (R00206, EC 2.7.9.1). Catalysed by pyruvate, orthophosphate dikinase: GH266_05480.

[Ethylmalonyl pathway (module M00373, partly present)]
Step 1: Acetyl-CoA <=> Acetoacetyl-CoA. 2 Acetyl-CoA <=> CoA + Acetoacetyl-CoA (R00238, EC 2.3.1.9). Catalysed by acetyl-CoA C-acetyltransferase: GH266_04195, GH266_06980, GH266_10870, GH266_12910, GH266_17660, GH266_19250, GH266_22585, GH266_23020.
Step 2: Acetoacetyl-CoA <=> (R)-3-Hydroxybutanoyl-CoA. (R)-3-Hydroxybutanoyl-CoA + NADP+ <=> Acetoacetyl-CoA + NADPH + H+ (R01977, EC 1.1.1.36). Catalysed by acetoacetyl-CoA reductase: phbB (GH266_12905).
Step 3: (R)-3-Hydroxybutanoyl-CoA <=> Crotonoyl-CoA. (R)-3-Hydroxybutanoyl-CoA <=> Crotonoyl-CoA + H2O (R03027, EC 4.2.1.55). Catalysed by 3-hydroxybutyryl-CoA dehydratase: GH266_18180.
Step 4: Crotonoyl-CoA => (2S)-Ethylmalonyl-CoA. (2S)-Ethylmalonyl-CoA + NADP+ <=> Crotonoyl-CoA + CO2 + NADPH + H+ (R09291, EC 1.3.1.85). Catalysed by crotonyl-CoA carboxylase/reductase: ccrA (GH266_11590).
Step 5: (2S)-Ethylmalonyl-CoA <=> (2R)-Ethylmalonyl-CoA (R09979, EC 5.1.99.1). Catalysed by methylmalonyl-CoA/ethylmalonyl-CoA epimerase: mce.
Step 6: (2R)-Ethylmalonyl-CoA <=> (2S)-Methylsuccinyl-CoA (R09292, EC 5.4.99.63). Catalysed by ethylmalonyl-CoA mutase: GH266_11595.
Step 7: (2S)-Methylsuccinyl-CoA => 2-Methylfumaryl-CoA. (2S)-Methylsuccinyl-CoA + Electron-transferring flavoprotein <=> 2-Methylfumaryl-CoA + Reduced electron-transferring flavoprotein (R09293, EC 1.3.8.12). Catalysed by (2S)-methylsuccinyl-CoA dehydrogenase: GH266_11160.
Step 8: 2-Methylfumaryl-CoA <=> L-erythro-3-Methylmalyl-CoA. L-erythro-3-Methylmalyl-CoA <=> 2-Methylfumaryl-CoA + H2O (R05076, EC 4.2.1.148). Catalysed by 2-methylfumaryl-CoA hydratase: GH266_13030.
Step 9: L-erythro-3-Methylmalyl-CoA <=> Propanoyl-CoA + Glyoxylate. Propanoyl-CoA + Glyoxylate <=> L-erythro-3-Methylmalyl-CoA (R00934, EC 4.1.3.24). Catalysed by malyl-CoA/(S)-citramalyl-CoA lyase: GH266_00855.
Step 10: Glyoxylate <=> L-Malyl-CoA. L-Malyl-CoA <=> Acetyl-CoA + Glyoxylate (R00473, EC 4.1.3.24). Catalysed by malyl-CoA/(S)-citramalyl-CoA lyase: GH266_00855.
Step 11: L-Malyl-CoA => (S)-Malate. Reaction R10612. No gene is listed for this step.
Step 12: From the product of step 9: Propanoyl-CoA => (S)-Methylmalonyl-CoA. Reaction R01859 (GH266_03575, GH266_03560), as in step 1 of module M00741.
Step 13: (S)-Methylmalonyl-CoA => (R)-Methylmalonyl-CoA. Reaction R02765 (mce), as in step 2 of module M00741.
Step 14: (R)-Methylmalonyl-CoA => Succinyl-CoA. Reaction R00833 (scpA), as in step 3 of module M00741.

[Reductive pentose phosphate cycle (Calvin cycle) (module M00165, partly present)]
Step 1: CO2 + D-Ribulose 1,5-bisphosphate => 3-Phospho-D-glycerate. Reaction R00024. No gene is listed for this step.
Step 2: 3-Phospho-D-glycerate <=> 3-Phospho-D-glyceroyl phosphate. Reaction R01512 (pgk), as in step 3 of module M00002.
Step 3: 3-Phospho-D-glyceroyl phosphate <=> D-Glyceraldehyde 3-phosphate. Reaction R01061 (gap), as in step 2 of module M00002.
Step 4: D-Glyceraldehyde 3-phosphate <=> Glycerone phosphate. Reaction R01015 (GH266_01665), as in step 1 of module M00002.
Step 5: D-Glyceraldehyde 3-phosphate + Glycerone phosphate <=> D-Fructose 1,6-bisphosphate. D-Fructose 1,6-bisphosphate <=> Glycerone phosphate + D-Glyceraldehyde 3-phosphate (R01068, EC 4.1.2.13). Catalysed by fructose-bisphosphate aldolase, class I: GH266_10140.
Step 6: D-Fructose 1,6-bisphosphate => D-Fructose 6-phosphate. D-Fructose 1,6-bisphosphate + H2O <=> D-Fructose 6-phosphate + Orthophosphate (R00762, EC 3.1.3.11). Catalysed by fructose-1,6-bisphosphatase II / sedoheptulose-1,7-bisphosphatase: glpX (GH266_00720).
Step 7: D-Fructose 6-phosphate + D-Glyceraldehyde 3-phosphate <=> D-Erythrose 4-phosphate + D-Xylulose 5-phosphate. Reaction R01067 (GH266_07025, GH266_07030, tkt), as in step 1 of module M00007.
Step 8: D-Erythrose 4-phosphate + Glycerone phosphate => Sedoheptulose 1,7-bisphosphate. Sedoheptulose 1,7-bisphosphate <=> Glycerone phosphate + D-Erythrose 4-phosphate (R01829, EC 4.1.2.13). Catalysed by fructose-bisphosphate aldolase, class I: GH266_10140.
Step 9: From the product of step 7: D-Erythrose 4-phosphate + D-Fructose 6-phosphate <=> Sedoheptulose 7-phosphate + D-Glyceraldehyde 3-phosphate. Reaction R08575 (fsa), as in step 2 of module M00007.
Step 10: From the product of step 8: Sedoheptulose 1,7-bisphosphate => Sedoheptulose 7-phosphate. Sedoheptulose 1,7-bisphosphate + H2O <=> Sedoheptulose 7-phosphate + Orthophosphate (R01845, EC 3.1.3.11, 3.1.3.37). Catalysed by fructose-1,6-bisphosphatase II / sedoheptulose-1,7-bisphosphatase: glpX.
Step 11: Sedoheptulose 7-phosphate + D-Glyceraldehyde 3-phosphate <=> D-Ribose 5-phosphate + D-Xylulose 5-phosphate. Reaction R01641 (GH266_07025, GH266_07030, tkt), as in step 3 of module M00007.
Step 12: D-Ribose 5-phosphate <=> D-Ribulose 5-phosphate. Reaction R01056 (rpiA), as in step 5 of module M00007.
Step 13: From the product of step 11: D-Xylulose 5-phosphate <=> D-Ribulose 5-phosphate. Reaction R01529 (GH266_05625), as in step 4 of module M00007.
Step 14: D-Ribulose 5-phosphate => D-Ribulose 1,5-bisphosphate. Reaction R01523. No gene is listed for this step.

[3-Hydroxypropionate bi-cycle (module M00376, partly present)]
Step 1: Acetyl-CoA => Malonyl-CoA. ATP + Acetyl-CoA + HCO3- <=> ADP + Orthophosphate + Malonyl-CoA (R00742, EC 6.4.1.2). Catalysed by acetyl-CoA carboxylase, biotin carboxylase subunit: accC (GH266_03150); acetyl-CoA carboxylase carboxyl transferase subunit alpha: GH266_11440; acetyl-CoA carboxylase carboxyl transferase subunit beta: GH266_13640; acetyl-CoA carboxylase biotin carboxyl carrier protein: GH266_03145.
Step 2: Malonyl-CoA => 3-Oxopropanoate. Reaction R00740. No gene is listed for this step.
Step 3: 3-Oxopropanoate => 3-Hydroxypropanoate. Reaction R09289. No gene is listed for this step.
Step 4: 3-Hydroxypropanoate => 3-Hydroxypropionyl-CoA. Reaction R09286. No gene is listed for this step.
Step 5: 3-Hydroxypropionyl-CoA => Propenoyl-CoA. 3-Hydroxypropionyl-CoA <=> Propenoyl-CoA + H2O (R03045, EC 4.2.1.17). Catalysed by 3-hydroxyacyl-CoA dehydrogenase / enoyl-CoA hydratase / 3-hydroxybutyryl-CoA epimerase: GH266_04200, GH266_19240.
Step 6: Propenoyl-CoA => Propanoyl-CoA. Reaction R00919. No gene is listed for this step.
Step 7: Propanoyl-CoA => (S)-Methylmalonyl-CoA. Reaction R01859 (GH266_03575, GH266_03560), as in step 1 of module M00741.
Step 8: (S)-Methylmalonyl-CoA => (R)-Methylmalonyl-CoA. Reaction R02765 (mce), as in step 2 of module M00741.
Step 9: (R)-Methylmalonyl-CoA => Succinyl-CoA. Reaction R00833 (scpA), as in step 3 of module M00741.
Step 10: Succinyl-CoA <=> Succinate. Reaction R00406. No gene is listed for this step.
Step 11: Succinate <=> Fumarate. Reaction R02164 (GH266_15395, sdhB, sdhC, sdhD), as in step 8 of module M00009.
Step 12: Fumarate <=> (S)-Malate. Reaction R01082 (GH266_00290, fumC), as in step 9 of module M00009.
Step 13: (S)-Malate <=> L-Malyl-CoA. Reaction R00406. No gene is listed for this step.
Step 14: L-Malyl-CoA <=> Acetyl-CoA + Glyoxylate. Reaction R00473 (GH266_00855), as in step 10 of module M00373.
Step 15: From the product of step 6: Propanoyl-CoA <=> L-erythro-3-Methylmalyl-CoA. Reaction R00934 (GH266_00855), as in step 9 of module M00373.
Step 16: L-erythro-3-Methylmalyl-CoA <=> 2-Methylfumaryl-CoA. Reaction R05076 (GH266_13030), as in step 8 of module M00373.
Step 17: 2-Methylfumaryl-CoA => 3-Methylfumaryl-CoA. Reaction R09283. No gene is listed for this step.
Step 18: 3-Methylfumaryl-CoA => (3S)-Citramalyl-CoA. Reaction R09282. No gene is listed for this step.
Step 19: (3S)-Citramalyl-CoA <=> Acetyl-CoA + Pyruvate (R00237, EC 4.1.3.25). Catalysed by malyl-CoA/(S)-citramalyl-CoA lyase: GH266_00855.

[Glycolysis (Embden-Meyerhof pathway), glucose => pyruvate (module M00001, partly present)]
Step 1: alpha-D-Glucose => alpha-D-Glucose 6-phosphate. ATP + alpha-D-Glucose <=> ADP + alpha-D-Glucose 6-phosphate (R01786, EC 2.7.1.2). Catalysed by glucokinase: glk (GH266_16850).
Step 2: alpha-D-Glucose 6-phosphate <=> D-Fructose 6-phosphate (R13199, EC 5.3.1.9). Catalysed by glucose-6-phosphate isomerase: GH266_06365.
Step 3: D-Fructose 6-phosphate => D-Fructose 1,6-bisphosphate. Reaction R00756 or R05805. No gene is listed for this step.
Step 4: D-Fructose 1,6-bisphosphate <=> Glycerone phosphate + D-Glyceraldehyde 3-phosphate. Reaction R01068 (GH266_10140), as in step 5 of module M00165.
Step 5: Glycerone phosphate <=> D-Glyceraldehyde 3-phosphate. Reaction R01015 (GH266_01665), as in step 1 of module M00002.
Step 6: D-Glyceraldehyde 3-phosphate <=> 3-Phospho-D-glyceroyl phosphate. Reaction R01061 (gap), as in step 2 of module M00002.
Step 7: 3-Phospho-D-glyceroyl phosphate <=> 3-Phospho-D-glycerate. Reaction R01512 (pgk), as in step 3 of module M00002.
Step 8: 3-Phospho-D-glycerate <=> 2-Phospho-D-glycerate. Reaction R01518 (GH266_15275), as in step 4 of module M00002.
Step 9: 2-Phospho-D-glycerate <=> Phosphoenolpyruvate. Reaction R00658 (GH266_00815), as in step 5 of module M00002.
Step 10: Phosphoenolpyruvate => Pyruvate. Reaction R00200 (pyk), as in step 6 of module M00002.

[Pentose phosphate pathway (Pentose phosphate cycle) (module M00004, partly present)]
Step 1: beta-D-Glucose 6-phosphate => D-Glucono-1,5-lactone 6-phosphate. beta-D-Glucose 6-phosphate + NADP+ <=> D-Glucono-1,5-lactone 6-phosphate + NADPH + H+ (R02736, EC 1.1.1.363, 1.1.1.49). Catalysed by glucose-6-phosphate 1-dehydrogenase: zwf (GH266_06340). Alternatively: beta-D-Glucose 6-phosphate + NAD+ <=> D-Glucono-1,5-lactone 6-phosphate + NADH + H+ (R10907, EC 1.1.1.363). Catalysed by glucose-6-phosphate 1-dehydrogenase: zwf.
Step 2: D-Glucono-1,5-lactone 6-phosphate => 6-Phospho-D-gluconate. Reaction R02035. No gene is listed for this step.
Step 3: 6-Phospho-D-gluconate => D-Ribulose 5-phosphate. Reaction R01528 or R10221. No gene is listed for this step.
Step 4: D-Ribulose 5-phosphate <=> D-Xylulose 5-phosphate. Reaction R01529 (GH266_05625), as in step 4 of module M00007.
Step 5: From the product of step 3: D-Ribulose 5-phosphate <=> D-Ribose 5-phosphate. Reaction R01056 (rpiA), as in step 5 of module M00007.
Step 6: D-Ribose 5-phosphate + D-Xylulose 5-phosphate <=> Sedoheptulose 7-phosphate + D-Glyceraldehyde 3-phosphate. Reaction R01641 (GH266_07025, GH266_07030, tkt), as in step 3 of module M00007.
Step 7: Sedoheptulose 7-phosphate + D-Glyceraldehyde 3-phosphate <=> D-Erythrose 4-phosphate + D-Fructose 6-phosphate. Reaction R08575 (fsa), as in step 2 of module M00007.
Step 8: D-Erythrose 4-phosphate + D-Xylulose 5-phosphate <=> D-Fructose 6-phosphate + D-Glyceraldehyde 3-phosphate. Reaction R01067 (GH266_07025, GH266_07030, tkt), as in step 1 of module M00007.
Step 9: D-Fructose 6-phosphate <=> alpha-D-Glucose 6-phosphate. Reaction R13199 (GH266_06365), as in step 2 of module M00001.
Step 10: alpha-D-Glucose 6-phosphate <=> beta-D-Glucose 6-phosphate (R02739, EC 5.3.1.9). Catalysed by glucose-6-phosphate isomerase: GH266_06365.

[Formaldehyde assimilation, serine pathway (module M00346, partly present)]
Step 1: Glycine => L-Serine. 5,10-Methylenetetrahydrofolate + Glycine + H2O <=> Tetrahydrofolate + L-Serine (R00945, EC 2.1.2.1). Catalysed by glycine hydroxymethyltransferase: GH266_00485.
Step 2: L-Serine => Hydroxypyruvate. L-Serine + Glyoxylate <=> Hydroxypyruvate + Glycine (R00588, EC 2.6.1.45). Catalysed by alanine-glyoxylate transaminase / serine-glyoxylate transaminase / serine-pyruvate transaminase: GH266_13690.
Step 3: Hydroxypyruvate => D-Glycerate. Reaction R01388. No gene is listed for this step.
Step 4: D-Glycerate => 2-Phospho-D-glycerate. D-Glycerate + ATP <=> 2-Phospho-D-glycerate + ADP (R08572, EC 2.7.1.165). Catalysed by glycerate 2-kinase: GH266_10360.
Step 5: 2-Phospho-D-glycerate <=> Phosphoenolpyruvate. Reaction R00658 (GH266_00815), as in step 5 of module M00002.
Step 6: Phosphoenolpyruvate => Oxaloacetate. Reaction R00345. No gene is listed for this step.
Step 7: Oxaloacetate <=> (S)-Malate. Reaction R00342 (mdh), as in step 10 of module M00009.
Step 8: (S)-Malate => L-Malyl-CoA. Reaction R01256. No gene is listed for this step.
Step 9: L-Malyl-CoA <=> Glyoxylate. Reaction R00473 (GH266_00855), as in step 10 of module M00373.
Step 10: Glyoxylate => Glycine. Reaction R00588 (GH266_13690), as in step 2 of module M00346.

[Semi-phosphorylative Entner-Doudoroff pathway, gluconate => glycerate-3P (module M00308, partly present)]
Step 1: D-Gluconic acid => 2-Dehydro-3-deoxy-D-gluconate. Reaction R01538. No gene is listed for this step.
Step 2: 2-Dehydro-3-deoxy-D-gluconate => 2-Dehydro-3-deoxy-6-phospho-D-gluconate. ATP + 2-Dehydro-3-deoxy-D-gluconate <=> ADP + 2-Dehydro-3-deoxy-6-phospho-D-gluconate (R01541, EC 2.7.1.45). Catalysed by 2-dehydro-3-deoxygluconokinase: GH266_11070.
Step 3: 2-Dehydro-3-deoxy-6-phospho-D-gluconate <=> D-Glyceraldehyde 3-phosphate + Pyruvate (R05605, EC 4.1.2.14). Catalysed by 2-dehydro-3-deoxyphosphogluconate aldolase / (4S)-4-hydroxy-2-oxoglutarate aldolase: eda (GH266_06350).
Step 4: D-Glyceraldehyde 3-phosphate <=> 3-Phospho-D-glyceroyl phosphate. Reaction R01061 (gap), as in step 2 of module M00002.
Step 5: 3-Phospho-D-glyceroyl phosphate <=> 3-Phospho-D-glycerate. Reaction R01512 (pgk), as in step 3 of module M00002.

[Further reactions]
- Crotonoyl-CoA <=> (S)-3-Hydroxybutanoyl-CoA. (S)-3-Hydroxybutanoyl-CoA <=> Crotonoyl-CoA + H2O (R03026, EC 4.2.1.150, 4.2.1.17). Catalysed by short-chain-enoyl-CoA hydratase: GH266_19550; 3-hydroxyacyl-CoA dehydrogenase / enoyl-CoA hydratase / 3-hydroxybutyryl-CoA epimerase: GH266_04200, GH266_19240.
- (S)-3-Hydroxybutanoyl-CoA <=> Acetoacetyl-CoA. (S)-3-Hydroxybutanoyl-CoA + NAD+ <=> Acetoacetyl-CoA + NADH + H+ (R01975, EC 1.1.1.35). Catalysed by 3-hydroxyacyl-CoA dehydrogenase / enoyl-CoA hydratase / 3-hydroxybutyryl-CoA epimerase: GH266_04200, GH266_19240; 3-hydroxyacyl-CoA dehydrogenase: GH266_09620.
- Pyruvate => Oxaloacetate. ATP + Pyruvate + HCO3- <=> ADP + Orthophosphate + Oxaloacetate (R00344, EC 6.4.1.1). Catalysed by pyruvate carboxylase: pyc (GH266_12980).
- Glyoxylate + L-Glutamate => 2-Oxoglutarate + Glycine. Glycine + 2-Oxoglutarate <=> Glyoxylate + L-Glutamate (R00372, EC 2.6.1.44). Catalysed by alanine-glyoxylate transaminase / serine-glyoxylate transaminase / serine-pyruvate transaminase: GH266_13690.
- Glyoxylate => Glycine. L-Alanine + Glyoxylate <=> Pyruvate + Glycine (R00369, EC 2.6.1.44). Catalysed by alanine-glyoxylate transaminase / serine-glyoxylate transaminase / serine-pyruvate transaminase: GH266_13690.
- Acetate <=> Acetyl phosphate. ATP + Acetate <=> ADP + Acetyl phosphate (R00315, EC 2.7.2.1). Catalysed by acetate kinase: GH266_05445.
- Acetate => Acetyl-CoA. ATP + Acetate + CoA <=> AMP + Diphosphate + Acetyl-CoA (R00235, EC 6.2.1.1). Catalysed by acetyl-CoA synthetase: GH266_11580, acs (GH266_12090), GH266_15360.
- Formate + Tetrahydrofolate => 10-Formyltetrahydrofolate. Tetrahydrofolate + Formate + ATP <=> ADP + Orthophosphate + 10-Formyltetrahydrofolate (R00943, EC 6.3.4.3). Catalysed by formate--tetrahydrofolate ligase: GH266_22015.
- 10-Formyltetrahydrofolate => 5,10-Methenyltetrahydrofolate. 5,10-Methenyltetrahydrofolate + H2O <=> 10-Formyltetrahydrofolate + H+ (R01655, EC 3.5.4.9). Catalysed by methylenetetrahydrofolate dehydrogenase (NADP+) / methenyltetrahydrofolate cyclohydrolase: folD (GH266_11460).
- 5,10-Methenyltetrahydrofolate => 5,10-Methylenetetrahydrofolate. 5,10-Methylenetetrahydrofolate + NADP+ <=> 5,10-Methenyltetrahydrofolate + NADPH (R01220, EC 1.5.1.5). Catalysed by methylenetetrahydrofolate dehydrogenase (NADP+) / methenyltetrahydrofolate cyclohydrolase: folD.
- 5,10-Methylenetetrahydrofolate => 5-Methyltetrahydrofolate. 5-Methyltetrahydrofolate + NAD+ <=> 5,10-Methylenetetrahydrofolate + NADH + H+ (R07168, EC 1.5.1.54). Catalysed by methylenetetrahydrofolate reductase (NADH): metF (GH266_06855), GH266_21920.
- 3-Oxopropanoate => Acetyl-CoA. 3-Oxopropanoate + CoA + NAD+ <=> Acetyl-CoA + CO2 + NADH + H+ (R00705, EC 1.2.1.18, 1.2.1.27). Catalysed by malonate-semialdehyde dehydrogenase (acetylating) / methylmalonate-semialdehyde dehydrogenase: mmsA (GH266_13970), mmsA (GH266_22580).
- 3-Oxopropanoate => Acetyl-CoA. 3-Oxopropanoate + CoA + NADP+ <=> Acetyl-CoA + CO2 + NADPH + H+ (R00706, EC 1.2.1.18). Catalysed by malonate-semialdehyde dehydrogenase (acetylating) / methylmalonate-semialdehyde dehydrogenase: mmsA.
- Trimethylamine => 2-(Methylthio)ethanesulfonate. Trimethylamine + Coenzyme M <=> 2-(Methylthio)ethanesulfonate + Dimethylamine (R09124, EC 2.1.1.250). Catalysed by trimethylamine---corrinoid protein Co-methyltransferase: GH266_01345, GH266_21850.
- 6-Phospho-D-gluconate => 2-Dehydro-3-deoxy-6-phospho-D-gluconate. 6-Phospho-D-gluconate <=> 2-Dehydro-3-deoxy-6-phospho-D-gluconate + H2O (R02036, EC 4.2.1.12). Catalysed by phosphogluconate dehydratase: GH266_06345.
- Oxaloacetate => Phosphoenolpyruvate. ATP + Oxaloacetate <=> ADP + Phosphoenolpyruvate + CO2 (R00341, EC 4.1.1.49). Catalysed by phosphoenolpyruvate carboxykinase (ATP): GH266_15635.
- D-Ribose 5-phosphate <=> 5-Phospho-alpha-D-ribose 1-diphosphate. ATP + D-Ribose 5-phosphate <=> AMP + 5-Phospho-alpha-D-ribose 1-diphosphate (R01049, EC 2.7.6.1). Catalysed by ribose-phosphate pyrophosphokinase: prs (GH266_07530).
- (Z)-But-2-ene-1,2,3-tricarboxylate <=> (2S,3R)-3-Hydroxybutane-1,2,3-tricarboxylate. (2S,3R)-3-Hydroxybutane-1,2,3-tricarboxylate <=> (Z)-But-2-ene-1,2,3-tricarboxylate + H2O (R04425, EC 4.2.1.99). Catalysed by aconitate hydratase A / 2-methylisocitrate dehydratase: acnA.
- (S)-Malate <=> Acetyl-CoA + Glyoxylate. (S)-Malate + CoA <=> Acetyl-CoA + H2O + Glyoxylate (R00472, EC 2.3.3.9). Catalysed by malate synthase: GH266_20915.
- Pyruvate => Acetyl-CoA. Pyruvate + CoA + NAD+ <=> Acetyl-CoA + CO2 + NADH + H+ (R00209, EC 1.2.1.104). Catalysed by pyruvate dehydrogenase E1 component subunit alpha: pdhA (GH266_01495); pyruvate dehydrogenase E1 component subunit beta: GH266_01490; pyruvate dehydrogenase E1 component: GH266_15130; dihydrolipoyl dehydrogenase: lpdA, GH266_15485; pyruvate dehydrogenase E2 component (dihydrolipoyllysine-residue acetyltransferase): GH266_01485, GH266_15855.
- (S)-3-Hydroxybutanoyl-CoA <=> Acetoacetyl-CoA. (S)-3-Hydroxybutanoyl-CoA + NADP+ <=> Acetoacetyl-CoA + NADPH + H+ (R01976, EC 1.1.1.157). Catalysed by 3-hydroxybutyryl-CoA dehydrogenase: GH266_11745.
- 2-Oxoglutarate => Succinyl-CoA. 2-Oxoglutarate + CoA + NAD+ <=> Succinyl-CoA + CO2 + NADH + H+ (R08549, EC 1.2.1.105). Catalysed by 2-oxoglutarate dehydrogenase E1 component: GH266_15460; dihydrolipoyl dehydrogenase: lpdA, GH266_15485; 2-oxoglutarate dehydrogenase E2 component (dihydrolipoamide succinyltransferase): odhB.
- alpha-D-Glucose 6-phosphate <=> beta-D-Fructose 6-phosphate (R02740, EC 5.3.1.9). Catalysed by glucose-6-phosphate isomerase: GH266_06365.
- L-Serine => Ammonia + Pyruvate. L-Serine <=> Pyruvate + Ammonia (R00220, EC 4.3.1.17, 4.3.1.19). Catalysed by L-serine dehydratase: GH266_17510; threonine dehydratase: GH266_00425, GH266_06230, GH266_12155, GH266_17790, eutB (GH266_20225).
- Formate => CO2. Formate + NAD+ <=> H+ + CO2 + NADH (R00519, EC 1.17.1.9). Catalysed by formate dehydrogenase major subunit: GH266_00170, GH266_09150; formate dehydrogenase iron-sulfur subunit: GH266_00175, GH266_09155; formate dehydrogenase subunit delta: GH266_09140; formate dehydrogenase subunit gamma: GH266_00185, GH266_09160.
- Formaldehyde => Formate. S-Formylglutathione + H2O <=> Formate + Glutathione (R00527, EC 3.1.2.12). Catalysed by S-formylglutathione hydrolase: fghA (GH266_06460).
- Formaldehyde => Formate. S-(Hydroxymethyl)glutathione + NAD+ <=> S-Formylglutathione + NADH + H+ (R06983, EC 1.1.1.284). Catalysed by S-(hydroxymethyl)glutathione dehydrogenase / alcohol dehydrogenase: GH266_06445.
- Links beta-D-Glucose and D-Glucono-1,5-lactone. beta-D-Glucose + NAD+ <=> D-Glucono-1,5-lactone + NADH + H+ (R01520, EC 1.1.1.47). Catalysed by glucose 1-dehydrogenase: GH266_10210.
- Links beta-D-Glucose and D-Glucono-1,5-lactone. beta-D-Glucose + NADP+ <=> D-Glucono-1,5-lactone + NADPH + H+ (R01521, EC 1.1.1.47). Catalysed by glucose 1-dehydrogenase: GH266_10210.

[Other genes on the map]
- prpB (GH266_15810): methylisocitrate lyase [K03417; EC 4.1.3.30]

[Modules complete in this genome]
- Serine biosynthesis, glycerate-3P => serine (M00020)
- Cysteine biosynthesis, serine => cysteine (M00021)
- Citrate cycle, first carbon oxidation, oxaloacetate => 2-oxoglutarate (M00010)
- Citrate cycle, second carbon oxidation, 2-oxoglutarate => oxaloacetate (M00011)
- Glycolysis, core module involving three-carbon compounds (M00002)
- PRPP biosynthesis, ribose-5P => PRPP (M00005)
- Pentose phosphate pathway, non-oxidative phase, fructose-6P => ribose-5P (M00007)
- Citrate cycle (TCA cycle, Krebs cycle) (M00009)
- Propanoyl-CoA metabolism, propanoyl-CoA => succinyl-CoA (M00741)
- Glycine cleavage system (M00621)
- Pyruvate oxidation, pyruvate => acetyl-CoA (M00307)
- CAM (Crassulacean acid metabolism), light (M00169)
